AGORA 1.03 Clostridium paraputrificum AGR2156: Fructose and mannose metabolism
Organism: Clostridium paraputrificum AGR2156
12 reactions and 14 genes.

- D-Fructose 1-phosphate <=> Dihydroxyacetone phosphate + D-Glyceraldehyde in the cytosol. D-Fructose 1-Phosphate D-Glyceraldehyde-3-Phosphate-Lyase (EC 4.1.2.13), encoded by g.208693.CDS.3050.
- L-Fuculose 1-phosphate <=> Dihydroxyacetone phosphate + (S)-lactaldehyde in the cytosol. L-fuculose 1-phosphate aldolase (EC 4.1.2.17), encoded by g.208693.CDS.2952.
- ATP + D-Glyceraldehyde => ADP + Glyceraldehyde 3-phosphate + H+ in the cytosol. Triokinase (EC 2.7.1.28), encoded by g.208693.CDS.3226 or g.208693.CDS.1327.
- L-fucose <=> L-fuculose in the cytosol. L-fucose isomerase (EC 5.3.1.3), encoded by g.208693.CDS.2397.
- ATP + L-fuculose => ADP + L-Fuculose 1-phosphate + H+ in the cytosol. L-fuculokinase (EC 2.7.1.51), encoded by g.208693.CDS.2005.
- ATP + L-fucose => ADP + L-Fucose 1-phosphate + H+ in the cytosol. Fucokinase (EC 2.7.1.52), encoded by g.208693.CDS.566 or g.208693.CDS.1995.
- ATP + D-Mannose => ADP + H+ + D-Mannose 6-phosphate in the cytosol. Hexokinase (D-Mannose:ATP) (EC 2.7.1.1, 2.7.1.7), no gene assigned.
- D-Mannose 6-phosphate <=> D-Fructose 6-phosphate in the cytosol. Mannose-6-Phosphate Isomerase (EC 5.3.1.8), encoded by g.208693.CDS.963 or g.208693.CDS.2072.
- D-Fructose 6-phosphate + UTP => D-Fructose 1,6-bisphosphate + H+ + UDP in the cytosol. UTP:D-Fructose-6-Phosphate 1-Phosphotransferase, encoded by g.208693.CDS.1346.
- GDP + H+ + D-Mannose 1-phosphate => GDP-alpha-D-mannose(2-) + phosphate in the cytosol. Mannose-1-Phosphate Guanylyltransferase (GDP) (EC 2.7.7.22), encoded by g.208693.CDS.3377 or g.208693.CDS.3377.
- D-glucose <=> D-Fructose in the cytosol. xylose isomerase (EC 5.3.1.5), encoded by g.208693.CDS.3259.
- ATP + D-Fructose => ADP + D-Fructose 6-phosphate + H+ in the cytosol. Hexokinase (D-Fructose:ATP) (EC 2.7.1.1, 2.7.1.4), encoded by g.208693.CDS.181.